One subsystem of plastidial_model_duplicated_restricted_media_noATP_UB_5_21d_sbicolor_thylakoid (samseaver/omic_amn_mm), a genome-scale metabolic model of an organism or community that the file does not name: 5 reactions.
The model file names no subsystems; reactions are grouped by the subsystem or pathway that their identifiers have in BiGG, VMH, KEGG or MetaCyc, so a group may be only a fragment of its pathway.

1. (R)-2,3-dihydroxy-3-methylbutanoate:NADP+ oxidoreductase (isomerizing), EC 1.1.1.86
   2,3-dihydroxy-isovalerate + NADP -> NADPH + H+ + (2S)-2-hydroxy-2-methyl-3-oxobutanoate  (d0)

2. (R)-2,3-dihydroxy-3-methylbutanoate:NADP+ oxidoreductase (isomerizing), EC 1.1.1.86
   NADPH + H+ + (2S)-2-hydroxy-2-methyl-3-oxobutanoate -> 2,3-dihydroxy-isovalerate + NADP  (d0)

3. 2,3-dihydroxy-3-methylbutanoate hydro-lyase (3-methyl-2-oxobutanoate-forming), EC 4.2.1.9
   2,3-dihydroxy-isovalerate -> H2O + 3-Methyl-2-oxobutanoate  (d0)

4. 2,3-dihydroxy-3-methylvalerate dehydrogenase (isomerizing), EC 1.1.1.86
   2,3-Dihydroxy-3-methylvalerate + NADP -> 2-Aceto-2-hydroxybutanoate + NADPH + H+  (d0)

5. 2,3-dihydroxy-3-methylvalerate dehydrogenase (isomerizing), EC 1.1.1.86
   2-Aceto-2-hydroxybutanoate + NADPH + H+ -> 2,3-Dihydroxy-3-methylvalerate + NADP  (d0)

Subsystem: superpathway of branched chain amino acid biosynthesis